Degradation of aromatic compounds - Chlamydia psittaci WS/RT/E30
KEGG pathway cpst01220
Organism: Chlamydia psittaci WS/RT/E30 (Prokaryotes > Bacteria > Chlamydiota > Chlamydia)
The steps and any description are KEGG's general ones. This genome's genes are matched to them by orthology.
Class: Pathway map

Microorganisms are known to be capable of degrading diverse chemical substances including man-made chemicals in the environment that are mostly aromatic compounds. This diagram illustrates combination patterns of reaction modules for biodegradation of aromatic compounds, consisting of three main types of ring dihydroxylation modules, followed by meta- or ortho-cleavage modules, together with an optional preprocessing module for converting methyl group to carboxyl group on the aromatic ring.

Reactions
- Phenol => 4-Hydroxybenzoate. 4-Hydroxybenzoate <=> Phenol + CO2 (R01238, EC 4.1.1.61). Catalysed by flavin prenyltransferase: B601_0566.
